Histidine metabolism in Escherichia coli O104 H4 str Ec11 4984
Subsystem of AGORA2 Escherichia coli O104 H4 str Ec11 4984, a genome-scale metabolic model of Escherichia coli O104 H4 str Ec11 4984, version 2.01. It holds 16 reactions and 18 genes.

- ATP + 5-Phospho-alpha-D-ribose 1-diphosphate → Diphosphate + 1-(5-Phosphoribosyl)-ATP in the cytosol. ATP phosphoribosyltransferase (EC 2.4.2.17), encoded by 1240761.3.954_1.peg.
- H2O + 1-(5-Phosphoribosyl)-ATP → H+ + Diphosphate + 1-(5-Phosphoribosyl)-AMP in the cytosol. phosphoribosyl-ATP pyrophosphatase (EC 3.6.1.31), encoded by 1240761.3.961_5_4.peg.
- H2O + 1-(5-Phosphoribosyl)-AMP → 1-(5-Phosphoribosyl)-5-[(5-phosphoribosylamino)methylideneamino]imidazole-4-carboxamide in the cytosol. phosphoribosyl-AMP cyclohydrolase (EC 3.5.4.19), encoded by 1240761.3.961_5_4.peg.
- 1-(5-Phosphoribosyl)-5-[(5-phosphoribosylamino)methylideneamino]imidazole-4-carboxamide ⇌ 5-[(5-phospho-1-deoxyribulos-1-ylamino)methylideneamino]-1-(5-phosphoribosyl)imidazole-4-carboxamide in the cytosol. 1-(5-phosphoribosyl)-5-[(5-phosphoribosylamino)methylideneamino)imidazole-4-carboxamide isomerase (EC 5.3.1.16), encoded by 1240761.3.959_6.peg.
- L-glutamine + 5-[(5-phospho-1-deoxyribulos-1-ylamino)methylideneamino]-1-(5-phosphoribosyl)imidazole-4-carboxamide → 5-Amino-1-(5-Phospho-D-ribosyl)imidazole-4-carboxamide + D-erythro-1-(Imidazol-4-yl)glycerol 3-phosphate + L-glutamate + H+ in the cytosol. Imidazole-glycerol-3-phosphate synthase (EC 2.4.2.-), encoded by 1240761.3.958_7.peg.
- D-erythro-1-(Imidazol-4-yl)glycerol 3-phosphate → H2O + 3-(Imidazol-4-yl)-2-oxopropyl phosphate in the cytosol. imidazoleglycerol-phosphate dehydratase (EC 4.2.1.19), encoded by 1240761.3.957_11_8.peg.
- 2-Oxoglutarate + L-Histidinol phosphate ⇌ L-glutamate + 3-(Imidazol-4-yl)-2-oxopropyl phosphate in the cytosol. Histidinol-phosphate aminotransferase (EC 2.6.1.9), encoded by 1240761.3.956_9.peg.
- N-Formimidoyl-L-glutamate + H2O + H+ → Formamide + L-glutamate in the cytosol. formimidoylglutamase (EC 3.5.3.8), encoded by BAE68_RS16030.
- H2O + L-Histidinol phosphate → L-Histidinol + phosphate in the cytosol. histidinol-phosphatase (EC 3.1.3.15), encoded by 1240761.3.957_11_8.peg.
- H2O + L-Histidinol + 2 NAD+ → 3 H+ + L-histidine + 2 NADH in the cytosol. histidinol dehydrogenase (EC 1.1.1.23), encoded by 1240761.3.955_15.peg.
- H+ + L-histidine → CO2 + Histamine in the cytosol. Histidine Decarboxylase (EC 4.1.1.22, 4.1.1.28), encoded by BAE68_RS15780 or WP_001005579.1.
- L-Histidinol + NAD+ ⇌ H+ + L-Histidinal + NADH in the cytosol. L-histidinol:NAD+ oxidoreductase, encoded by (BAE68_RS04860 or WP_001386882.1) or (WP_001386882.1 or BAE68_RS04860).
- H2O + L-Histidinal + NAD+ → 2 H+ + L-histidine + NADH in the cytosol. L-histidinal:NAD+ oxidoreductase, encoded by (BAE68_RS04860 or WP_001386882.1) or (WP_001386882.1 or BAE68_RS04860).
- H2O + imidazole-4-acetaldehyde + NAD+ → 2 H+ + imidazol-4-ylacetate + NADH in the cytosol. Imidazole Acetaldeyde Dehydrogenase (EC 1.2.1.3), encoded by WP_000153502.1 or WP_001075711.1 or WP_000115944.1 or WP_000183978.1.
- H2O + Indole-3-acetamide → indole-3-acetate + Ammonium in the cytosol. iad[c] amidohydrolase (EC 3.5.1.4), encoded by BAE68_RS19630.
- H2O + N-Formyl-L-aspartate ⇌ L-aspartate + Formate in the cytosol. N-Formyl-L-aspartate amidohydrolase, encoded by BAE68_RS02970.